The Consensus Genome-Scale Metabolic Model of Yeast (hongzhonglu/digital_cell_course): Tryptophan metabolism
Organism: Saccharomyces cerevisiae S288C
16 reactions and 13 genes.

1. aldehyde dehydrogenase (indole-3-acetaldehyde, NAD) (r_0176), EC 1.2.1.5
   H2O + indol-3-ylacetaldehyde + NAD -> 2 H+ + indole-3-acetate + NADH  (mitochondrion)
   Genes: ALD4

2. aldehyde dehydrogenase (indole-3-acetaldehyde, NADP) (r_0178), EC 1.2.1.5
   H2O + indol-3-ylacetaldehyde + NADP(+) -> 2 H+ + indole-3-acetate + NADPH  (mitochondrion)
   Genes: ALD5 or ALD4
   Evidence: PMID 9675847

3. indole-3-pyruvate decarboxylase (r_0567), EC 4.1.1.-, 4.1.1.1, 4.1.1.43, 4.1.1.74
   H+ + indole-3-pyruvate -> CO2 + indol-3-ylacetaldehyde  (cytoplasm)
   Genes: PDC6 or PDC1 or PDC5
   Evidence: PMID 12902239

4. aldehyde dehydrogenase (indole-3-acetaldehyde, NADP) (r_0177), EC 1.2.1.4
   H2O + indol-3-ylacetaldehyde + NADP(+) -> 2 H+ + indole-3-acetate + NADPH  (cytoplasm)
   Genes: ALD6

5. Indole-3-acetaldehyde:NAD+ oxidoreductase (r_4294), EC 1.2.1.3
   H2O + indol-3-ylacetaldehyde + NAD -> 2 H+ + indole-3-acetate + NADH  (cytoplasm)
   Genes: HFD1
   Note: added after new annotation (PR #142)

6. L-tryptophan:oxygen 2,3-oxidoreductase (decyclizing) (r_0694), EC 1.13.11.52
   L-tryptophan + oxygen -> N-formyl-L-kynurenine  (cytoplasm)
   Genes: BNA2
   Evidence: PMID 12062417

7. N-formyl-L-kynurenine amidohydrolase (r_0762), EC 3.5.1.9
   H2O + N-formyl-L-kynurenine -> formate + H+ + L-kynurenine  (cytoplasm)
   Genes: BNA7
   Evidence: PMID 18205391

8. kynurenine 3-monooxygenase (r_0671), EC 1.14.13.9
   H+ + L-kynurenine + NADPH + oxygen -> 3-hydroxy-L-kynurenine + H2O + NADP(+)  (cytoplasm)
   Genes: BNA4
   Evidence: PMID 12062417

9. 3-hydroxy-L-kynurenine hydrolase (r_0045), EC 3.7.1.3
   3-hydroxy-L-kynurenine + H2O -> 3-hydroxyanthranilate + H+ + L-alanine  (cytoplasm)
   Genes: BNA5
   Note: model.S(601,40) curated (PR #222)

10. 3-hydroxyanthranilate 3,4-dioxygenase (r_0058), EC 1.13.11.6
   3-hydroxyanthranilate + oxygen -> 2-amino-3-carboxymuconate-6-semialdehyde  (cytoplasm)
   Genes: BNA1
   Evidence: PMID 9539135
   Note: KEGG ID curated (PR #220) | model.S(601,42) curated (PR #222)

11. spontaneous 2-amino-3-carboxymuconate-6-semialdehyde to quinolinate (r_2114)
   2-amino-3-carboxymuconate-6-semialdehyde -> H+ + H2O + quinolinate  (cytoplasm)
   Evidence: PMID 18205391
   Note: model.S(601,849) curated (PR #222)

12. kynurenine aminotransferase (r_2112), EC 2.6.1.7
   L-kynurenine + pyruvate <-> H2O + L-alanine + kynurenic acid  (cytoplasm)
   Genes: BNA3
   Evidence: PMID 18205391
   Note: MetaNetX ID curated (PR #220) | alternative MetaNetX ID MNXR99596 (PR #220) | model.S(610,847) curated (PR #222)

13. spontaneous kynurenic acid to quinaldic acid (r_2113)
   2 H+ + NADPH + kynurenic acid -> H2O + NADP(+) + quinaldic acid  (cytoplasm)
   Evidence: PMID 18205391
   Note: MetaNetX ID curated (PR #220) | KEGG ID curated (PR #220) | model.S(951,848) curated (PR #222) | model.S(955,848) curated (PR #222) | model.S(610,848) curated (PR #222) | model.S(601,848) curated (PR #222)

14. 3-hydroxykynurenine aminotransferase (2-oxoglutarate) (r_4761), EC 2.6.1.7
   2-oxoglutarate + 3-hydroxy-L-kynurenine -> H2O + L-glutamate + xanthurenate  (cytoplasm)
   Genes: BNA3
   Note: New rxns from databases curation (PR #304)

15. kynurenine aminotransferase (2-oxoglutarate) (r_4767), EC 2.6.1.7
   2-oxoglutarate + L-kynurenine -> L-glutamate + 4-(2-aminophenyl)-2,4-dioxobutanoate  (cytoplasm)
   Genes: BNA3
   Note: New rxns from databases curation (PR #304)

16. 5-Hydroxyindoleacetaldehyde:NAD+ oxidoreductase (r_4301), EC 1.2.1.3
   H2O + NAD + 5-Hydroxyindoleacetaldehyde <-> 2 H+ + NADH + 5-Hydroxyindoleacetate  (cytoplasm)
   Genes: HFD1
   Note: added after new annotation (PR #142) | model.S(601,3662) curated (PR #222)

Genes: BNA5, BNA1, ALD4, ALD6, ALD5, PDC6, PDC1, PDC5, BNA4, BNA2, BNA7, BNA3, HFD1